Aminobenzoate degradation in Helicobacter cinaedi CCUG 18818 = ATCC BAA-847
Subsystem of 1206745.3 (emmamglass/PATHGENN), a genome-scale metabolic model of Helicobacter cinaedi CCUG 18818 = ATCC BAA-847. It holds 4 reactions and 5 genes.
The model file names no subsystems; reactions are grouped by the subsystem or pathway that their identifiers have in BiGG, VMH, KEGG or MetaCyc, so a group may be only a fragment of its pathway.
Identifiers like lagg:B0E33_10030 are KEGG genes, often of other species, which seem to stand in for this genome's matching genes.

1. Acylamide aminohydrolase (rxn03869_c), EC 3.5.1.4
   Benzamide + H2O => Benzoate + NH3  (cytosol)
   Genes: lagg:B0E33_10030

2. 4-Hydroxybenzoate Carboxy-Lyase (Phenol-Forming) (rxn00921_c), EC 4.1.1.61
   4-Hydroxybenzoate + H+ => Phenol + CO2  (cytosol)
   Genes: hcb:HCBAA847_0947

3. Benzoyl phosphate phosphohydrolase (rxn01034_c), EC 3.6.1.7
   Benzoyl phosphate + H2O => Phosphate + H+ + Benzoate  (cytosol)
   Genes: psub:Pelsub_P2028 or hcp:HCN_1267

4. rxn07541 (rxn07541_c), EC 1.7.1.-
   o-Nitrobenzoate + 2 NADPH + 2 H+ <=> o-Hydroxylaminobenzoate + H2O + 2 NADP  (cytosol)
   Genes: ag:BAF56676

Genes: lagg:B0E33_10030, hcb:HCBAA847_0947, psub:Pelsub_P2028, hcp:HCN_1267, ag:BAF56676